iRS1597 (DanniD3/REI601M_lokaverkefni): Lysine biosynthesis
Organism: Arabidopsis thaliana
8 reactions and 5 genes.
The model file names no subsystems; reactions are grouped by the subsystem or pathway that their identifiers have in BiGG, VMH, KEGG or MetaCyc, so a group may be only a fragment of its pathway.

1. meso-2,6-diaminoheptanedioate carboxy-lyase (L-lysine-forming) (R00451[c])
   meso-2,6-Diaminoheptanedioate -> H+ + CO2 + L-Lysine  (cytoplasm)
   Genes: AT3G14390 or AT5G11880

2. LL-2,6-Diaminoheptanedioate 2-epimerase (R02735[c])
   meso-2,6-Diaminoheptanedioate <-> LL-2,6-Diaminoheptanedioate  (cytoplasm)
   Genes: AT3G53580

3. LL-2,6-diaminoheptanedioate:2-oxoglutarate aminotransferase (R07613[c])
   H2O + 3 H+ + L-Glutamate + 2,3,4,5-Tetrahydrodipicolinate <-> 2-Oxoglutarate + LL-2,6-Diaminoheptanedioate  (cytoplasm)
   Genes: AGD2 [AT4G33680]

4. 2,3,4,5-Tetrahydrodipicolinate:NAD+ oxidoreductase (R04198[c])
   H+ + NADH + L-2,3-Dihydrodipicolinate -> NAD+ + 2,3,4,5-Tetrahydrodipicolinate  (cytoplasm)
   Genes: CRR1 [AT5G52100]

5. Succinyl-CoA:2,3,4,5-tetrahydropyridine-2,6-dicarboxylate (R04365[c])
   H2O + Succinyl-CoA + 2,3,4,5-Tetrahydrodipicolinate -> CoA + N-Succinyl-2-L-amino-6-oxoheptanedioate  (cytoplasm)

6. N-Succinyl-L-2,6-diaminoheptanedioate:2-oxoglutarate (R04475[c])
   L-Glutamate + N-Succinyl-2-L-amino-6-oxoheptanedioate -> 2-Oxoglutarate + N-Succinyl-LL-2,6-diaminoheptanedioate  (cytoplasm)

7. N-Succinyl-LL-2,6-diaminoheptanedioate amidohydrolase (R02734[c])
   H2O + N-Succinyl-LL-2,6-diaminoheptanedioate -> Succinate + LL-2,6-Diaminoheptanedioate  (cytoplasm)

8. 2,3,4,5-Tetrahydrodipicolinate:NADP+ oxidoreductase (R04199[c])
   H+ + NADPH + L-2,3-Dihydrodipicolinate -> NADP+ + 2,3,4,5-Tetrahydrodipicolinate  (cytoplasm)
   Genes: CRR1 [AT5G52100]